Cardiolipin Biosynthesis CL(20:3(11Z,14Z,17Z)/18:4(6Z,9Z,12Z,15Z)/22:6(4Z,7Z,10Z,13Z,16Z,19Z)/20:4(5Z,8Z,11Z,14Z)) (SMP0244256)

Organism: Homo sapiens
Category: Metabolite Pathway / Metabolic

Description:
Cardiolipin (CL) is an important component of the inner mitochondrial membrane where it constitutes about 20% of the total lipid composition. It is essential for the optimal function of numerous enzymes that are involved in mitochondrial energy metabolism (Wikipedia). Cardiolipin biosynthesis occurs mainly in the mitochondria, but there also exists an alternative synthesis route for CDP-diacylglycerol that takes place in the endoplasmic reticulum. This second route may supplement this pathway. All membrane-localized enzymes are coloured dark green in the image. First, dihydroxyacetone phosphate (or glycerone phosphate) from glycolysis is used by the cytosolic enzyme glycerol-3-phosphate dehydrogenase [NAD(+)] to synthesize sn-glycerol 3-phosphate. Second, the mitochondrial outer membrane enzyme glycerol-3-phosphate acyltransferase esterifies an acyl-group to the sn-1 position of sn-glycerol 3-phosphate to form 1-acyl-sn-glycerol 3-phosphate (lysophosphatidic acid or LPA). Third, the enzyme 1-acyl-sn-glycerol-3-phosphate acyltransferase converts LPA into phosphatidic acid (PA or 1,2-diacyl-sn-glycerol 3-phosphate) by esterifying an acyl-group to the sn-2 position of the glycerol backbone. PA is then transferred to the inner mitochondrial membrane to continue cardiolipin synthesis. Fourth, magnesium-dependent phosphatidate cytidylyltransferase catalyzes the conversion of PA into CDP-diacylglycerol. Fifth, CDP-diacylglycerol--glycerol-3-phosphate 3-phosphatidyltransferase synthesizes phosphatidylglycerophosphate (PGP). Sixth, phosphatidylglycerophosphatase and protein-tyrosine phosphatase dephosphorylates PGP to form phosphatidylglycerol (PG). Last, cardiolipin synthase catalyzes the synthesis of cardiolipin by transferring a phosphatidyl group from a second CDP-diacylglycerol to PG. It requires a divalent metal cation cofactor.

Reactions among these elements:
1. Dihydroxyacetone phosphate + NADH => Glycerol 3-phosphate + NAD; enzyme: Glycerol-3-phosphate dehydrogenase [NAD(+)], cytoplasmic (GPD1)

Proteins:
Glycerol-3-phosphate dehydrogenase [NAD(+)], cytoplasmic (GPD1, P21695); 1-Acyl-sn-glycerol-3-phosphate acyltransferase epsilon (AGPAT5, Q9NUQ2); Phosphatidate cytidylyltransferase 2 (CDS2, O95674); CDP-diacylglycerol--glycerol-3-phosphate 3-phosphatidyltransferase, mitochondrial (PGS1, Q32NB8); Phosphatidylglycerophosphatase and protein-tyrosine phosphatase 1 (PTPMT1, Q8WUK0); Cardiolipin synthase (CRLS1, Q9UJA2); Glycerol-3-phosphate acyltransferase

Genes in the diagram:
GPAM

Metabolites:
CDP-DG(22:6(4Z,7Z,10Z,13Z,16Z,19Z)/20:4(5Z,8Z,11Z,14Z)); Coenzyme A; Cytidine monophosphate; Cytidine triphosphate; Dihydroxyacetone phosphate; Eicosatrienoyl-CoA; Glycerol 3-phosphate; Hydrogen Ion; NAD; NADH; PG(16:0/16:0); Phosphate; Pyrophosphate; Stearidonoyl-CoA; Water

References:
PMID 16678169, PMID 21173190, PMID 22409430, PMID 16460752, PMID 24549054, PMID 7772607, PMID 14702039, PMID 17974005